One subsystem of E_coli_KTE31_388739.3_gf_NN (MGXlab/DNNGIOR), a genome-scale metabolic model of an organism or community that the file does not name: 9 reactions.
The model file names no subsystems; reactions are grouped by the subsystem or pathway that their identifiers have in BiGG, VMH, KEGG or MetaCyc, so a group may be only a fragment of its pathway.

1. (S)-Malate hydro-lyase, EC 4.2.1.2
   L-Malate ⇌ Fumarate + H2O  (cytosol)

2. Pyruvate:carbon-dioxide ligase (ADP-forming), EC 6.4.1.1
   ATP + Pyruvate + H2CO3 → ADP + Phosphate + Oxaloacetate + H+  (cytosol)

3. (S)-malate:NAD+ oxidoreductase, EC 1.1.1.299, 1.1.1.37
   L-Malate + NAD ⇌ NADH + Oxaloacetate + H+  (cytosol)

4. Succinate:CoA ligase (ADP-forming), EC 6.2.1.5
   ATP + CoA + Succinate → ADP + Phosphate + Succinyl-CoA  (cytosol)

5. succinyl-CoA:enzyme N6-(dihydrolipoyl)lysine S-succinyltransferase, EC 2.3.1.61
   Succinyl-CoA + Dihydrolipoamide ⇌ S-Succinyldihydrolipoamide + CoA  (cytosol)

6. 3-Carboxy-1-hydroxypropyl-ThPP:lipoamde, EC 1.2.4.2
   3-Carboxy-1-hydroxypropyl-ThPP + Lipoamide ⇌ S-Succinyldihydrolipoamide + TPP  (cytosol)

7. 2-Oxoglutarate:Thiamin diphosphate 2-oxidoreductase(decarboxylating, EC 1.2.4.2
   2-Oxoglutarate + TPP + H+ → CO2 + 3-Carboxy-1-hydroxypropyl-ThPP  (cytosol)

8. isocitrate hydro-lyase, EC 4.2.1.3
   Isocitrate ⇌ cis-Aconitate + H2O  (cytosol)

9. citrate hydro-lyase, EC 4.2.1.3, 4.2.1.4
   Citrate ⇌ H2O + cis-Aconitate  (cytosol)

Subsystem: Citrate cycle (TCA cycle)